abscisic acid biosynthesis in an organism or community that the file does not name
Subsystem of Oscillatoria-nigro-viridis (paromita98/RECONSTRUCTION-OF-GENOME-SCALE-METABOLIC-MODEL), a genome-scale metabolic model of an organism or community that the file does not name. It holds 6 reactions and 1 gene.

- Violaxanthin ⇌ Neoxanthin in the cytosol. violaxanthin-neoxanthin isomerase (epoxide-opening) (EC 5.3.99.9), no gene assigned. KEGG R06948; MetaNetX MNXR101942.
- 9'-cis-Neoxanthin ⇌ 9-cis-Violaxanthin in the cytosol. violaxanthin-neoxanthin isomerase (epoxide-opening) (EC 5.3.99.9), no gene assigned. KEGG R06951; MetaNetX MNXR110674.
- O2 + 9-cis-Violaxanthin → Xanthoxin + C25-Epoxy-apo-aldehyde in the cytosol. 9-cis-Violaxanthin:9-cis-epoxycarotenoid dioxygenase (EC 1.13.11.51), encoded by NC_019729_1_2500036_2501442. KEGG R06953; MetaNetX MNXR110676.
- NAD + Xanthoxin ⇌ H+ + NADH + Abscisic aldehyde in the cytosol. xanthoxin:NAD+ oxidoreductase (EC 1.1.1.288), no gene assigned. KEGG R06954; MetaNetX MNXR110677.
- H2O + O2 + Abscisic aldehyde → H+ + H2O2 + (-)-ABA in the cytosol. abscisic-aldehyde:oxygen oxidoreductase (EC 1.2.3.14), no gene assigned.
- O2 + 9'-cis-Neoxanthin → Xanthoxin + C25-Allenic-apo-aldehyde in the cytosol. 9'-cis-Neoxanthin:9-cis-epoxycarotenoid dioxygenase (EC 1.13.11.51), encoded by NC_019729_1_2500036_2501442. KEGG R06952; MetaNetX MNXR110675.